Methionine Metabolism in an organism or community that the file does not name
Subsystem of bin.5.orig (franciscozorrilla/metaGEM), a genome-scale metabolic model of an organism or community that the file does not name. It holds 11 reactions and 7 genes.
The model file names no subsystems; reactions are grouped by the subsystem or pathway that their identifiers have in BiGG, VMH, KEGG or MetaCyc, so a group may be only a fragment of its pathway.

1. Homoserine O trans acetylase, EC 2.3.1.31
   Acetyl-CoA + L-Homoserine ⇌ Coenzyme A + O Acetyl L homoserine  (cytosol)
   Genes: NODE_1246_length_3028_cov_2_276152

2. O acetylhomoserine  thiol  lyase, EC 2.5.1.49
   Hydrogen sulfide + O Acetyl L homoserine → Acetate + H+ + L-Homocysteine  (cytosol)
   Genes: NODE_1246_length_3028_cov_2_276152 or NODE_4150_length_1454_cov_1_901358

3. Cystathionine beta synthase, EC 4.2.1.22
   L-Homocysteine + L-Serine → L-Cystathionine + H2O  (cytosol)
   Genes: NODE_4683_length_1351_cov_2_726852

4. Cystathionine g lyase, EC 4.4.1.1
   L-Cystathionine + H2O → 2-Oxobutanoate + L-Cysteine + Ammonium  (cytosol)

5. O-succinylhomoserine lyase (L-cysteine), EC 2.5.1.48
   L-Cysteine + O-Succinyl-L-homoserine → L-Cystathionine + H+ + Succinate  (cytosol)
   Genes: NODE_4150_length_1454_cov_1_901358

6. Methionine synthase, EC 2.1.1.13
   5-Methyltetrahydrofolate + L-Homocysteine → H+ + L-Methionine + 5,6,7,8-Tetrahydrofolate  (cytosol)
   Genes: NODE_1848_length_2371_cov_2_484888

7. Methionine adenosyltransferase, EC 2.5.1.6
   ATP + H2O + L-Methionine → S-Adenosyl-L-methionine + Phosphate + Diphosphate  (cytosol)

8. Cytosine 5 methyltransferase, EC 2.1.1.37
   S-Adenosyl-L-methionine + Cytosine ⇌ S-Adenosyl-L-homocysteine + H+ + 5-Methylcytosine  (cytosol)
   Genes: NODE_3781_length_1541_cov_1_639973

9. S-adenosylhomocysteine nucleosidase, EC 3.2.2.9
   S-Adenosyl-L-homocysteine + H2O → Adenine + S-Ribosyl-L-homocysteine  (cytosol)
   Genes: NODE_4441_length_1394_cov_2_287528

10. Homoserine O-succinyltransferase, EC 2.3.1.46
   L-Homoserine + Succinyl-CoA → Coenzyme A + O-Succinyl-L-homoserine  (cytosol)
   Genes: NODE_5022_length_1292_cov_2_338723

11. O-succinylhomoserine lyase (H2S), EC 2.5.1.48
   Hydrogen sulfide + O-Succinyl-L-homoserine → H+ + L-Homocysteine + Succinate  (cytosol)
   Genes: NODE_1246_length_3028_cov_2_276152